Path2Models BMID000000140354: Reactions with no subsystem (part 4 of 8)
Organism: Streptomyces cattleya (strain ATCC 35852 / DSM 46488 / JCM 4925 / NBRC 14057 / NRRL 8057)
1010 reactions and 844 genes.

- an oxidized electron-transfer flavoprotein + a 2,3,4-saturated fatty acyl CoA ⇌ a reduced electron-transfer flavoprotein + a trans-2-enoyl-CoA in the intracellular. MNXR61857_i (EC 1.3.8.-), encoded by MetaCyc_GJCM_6179_MONOMER or MetaCyc_GJCM_7122_MONOMER or MetaCyc_GJCM_324_MONOMER or MetaCyc_GJCM_761_MONOMER or MetaCyc_GJCM_896_MONOMER or MetaCyc_GJCM_913_MONOMER or MetaCyc_GJCM_1865_MONOMER or MetaCyc_GJCM_2074_MONOMER or MetaCyc_GJCM_2373_MONOMER or MetaCyc_GJCM_2386_MONOMER or MetaCyc_GJCM_2390_MONOMER or MetaCyc_GJCM_2391_MONOMER or MetaCyc_GJCM_3055_MONOMER or MetaCyc_GJCM_3094_MONOMER or MetaCyc_GJCM_4306_MONOMER or MetaCyc_GJCM_4894_MONOMER or MetaCyc_GJCM_4958_MONOMER or MetaCyc_GJCM_5141_MONOMER or MetaCyc_GJCM_5316_MONOMER or MetaCyc_GJCM_5317_MONOMER or MetaCyc_GJCM_5437_MONOMER or MetaCyc_GJCM_5666_MONOMER or MetaCyc_GJCM_5667_MONOMER.
- dioxygen + a 2,3,4-saturated fatty acyl CoA ⇌ hydrogen peroxide + a trans-2-enoyl-CoA in the intracellular. MNXR62267_i (EC 1.3.3.6), encoded by MetaCyc_GJCM_6625_MONOMER or MetaCyc_GJCM_7083_MONOMER.
- dioxygen + acyl-CoA ⇌ hydrogen peroxide + a trans-2-enoyl-CoA in the intracellular. MNXR20070_i (EC 1.3.3.6), encoded by MetaCyc_GJCM_6625_MONOMER or MetaCyc_GJCM_7083_MONOMER.
- a cis-3-enoyl-CoA ⇌ a trans-2-enoyl-CoA in the intracellular. MNXR20332_i (EC 5.3.3.8), encoded by MetaCyc_GJCM_5143_MONOMER.
- H2O + a trans-2-enoyl-CoA ⇌ a (3R)-3-hydroxyacyl-CoA in the intracellular. MNXR22911_i (EC 4.2.1.119), encoded by MetaCyc_GJCM_6350_MONOMER or MetaCyc_GJCM_755_MONOMER or MetaCyc_GJCM_911_MONOMER or MetaCyc_GJCM_1029_MONOMER or MetaCyc_GJCM_2367_MONOMER or MetaCyc_GJCM_2380_MONOMER or MetaCyc_GJCM_4034_MONOMER or MetaCyc_GJCM_4301_MONOMER or MetaCyc_GJCM_4957_MONOMER or MetaCyc_GJCM_4968_MONOMER or MetaCyc_GJCM_5499_MONOMER or MetaCyc_GJCM_5668_MONOMER or MetaCyc_GJCM_5675_MONOMER.
- a cis-2-enoyl-CoA + H2O ⇌ a (3R)-3-hydroxyacyl-CoA in the intracellular. MNXR22956_i (EC 4.2.1.17), encoded by MetaCyc_GJCM_6350_MONOMER or MetaCyc_GJCM_755_MONOMER or MetaCyc_GJCM_911_MONOMER or MetaCyc_GJCM_1029_MONOMER or MetaCyc_GJCM_2367_MONOMER or MetaCyc_GJCM_2380_MONOMER or MetaCyc_GJCM_4034_MONOMER or MetaCyc_GJCM_4301_MONOMER or MetaCyc_GJCM_4957_MONOMER or MetaCyc_GJCM_4968_MONOMER or MetaCyc_GJCM_5499_MONOMER or MetaCyc_GJCM_5668_MONOMER or MetaCyc_GJCM_5675_MONOMER.
- H(+) + trans-Δ2, cis-Δ4-decadienoyl-CoA + NADPH ⇌ NADP(+) + trans-dec-2-enoyl-CoA in the intracellular. MNXR20300_i (EC 1.3.1.34), encoded by MetaCyc_GJCM_6962_MONOMER.
- a (1'-hydroxy-3',5'-dioxo-2'-(3''-oxobutanoyl)cyclohexyl)-3,5-dioxohexanethioate-[PKS-acp] + NADPH ⇌ a (1',5'-dihydroxy-3'-oxo-2'-(3''-oxobutanoyl)cyclohexyl)-3,5-dioxohexanethioate-[PKS-acp] + NADP(+) in the intracellular. MNXR24381_i (EC 1.3.1.-), encoded by MetaCyc_GJCM_6412_MONOMER or MetaCyc_GJCM_1819_MONOMER or MetaCyc_GJCM_2534_MONOMER or MetaCyc_GJCM_5638_MONOMER.
- H(+) + NADP(+) + a trans-3-enoyl-CoA ⇌ a 2-trans-4-cis-dienoyl-CoA + NADPH in the intracellular. MNXR22954_i (EC 1.3.1.34), encoded by MetaCyc_GJCM_6962_MONOMER.
- 2 H(+) + NADPH + 4-oxo-4-(pyridin-3-yl)butanoate ⇌ 4-oxo-4-(pyridin-3-yl)butanal + H2O + NADP(+) in the intracellular. 3-succinoylsemialdehyde-pyridine dehydrogenase (EC 1.2.1.83), no gene assigned.
- H2O + dioxygen + pseudooxynicotine ⇌ 4-oxo-4-(pyridin-3-yl)butanal + hydrogen peroxide + methylammonium in the intracellular. pesudooxynicotine oxidase (EC 1.4.3.24), no gene assigned.
- H2O + sarcosine + dioxygen ⇌ hydrogen peroxide + methylammonium + glyoxylate in the intracellular. sarcosine:oxygen oxidoreductase (deaminating) (EC 1.4.3.19), encoded by MetaCyc_GJCM_1224_MONOMER.
- H2O + glycine + NAD(+) ⇌ H(+) + NADH(2-) + NH4(+) + glyoxylate in the intracellular. glycine:NAD+ oxidoreductase (deaminating) (EC 1.4.1.1, 1.4.1.10), encoded by MetaCyc_GJCM_706_MONOMER.
- L-4-hydroxy-2-keto-glutarate: C5H4O6 ⇌ glyoxylate + pyruvate in the intracellular. RXN-13990, encoded by MetaCyc_GJCM_1383_MONOMER.
- H(+) + 2-iminoacetate + H2O ⇌ NH4(+) + glyoxylate in the intracellular. MNXR62931_i (EC 1.4.3.19), no gene assigned.
- H2O + N-ethylglycine zwitterion + dioxygen ⇌ hydrogen peroxide + glyoxylate + ethylamine in the intracellular. N-ethylglycine:oxygen oxidoreductase (deaminating) (EC 1.4.3.19), encoded by MetaCyc_GJCM_1224_MONOMER.
- 2 H2O + acetyl-CoA(4-) ⇌ 5 H(+) + CoA + glyoxylate in the intracellular. MNXR22522_i, no gene assigned.
- D-threo-isocitrate(3-) ⇌ succinate(2-) + glyoxylate in the intracellular. MNXR3074_i (EC 4.1.3.1), encoded by MetaCyc_GJCM_4820_MONOMER.
- ADP + phosphate + succinyl-CoA ⇌ CoA + succinate(2-) + ATP in the intracellular. MNXR64187_i (EC 6.2.1.5), encoded by MetaCyc_GJCM_3735_MONOMER or MetaCyc_GJCM_3736_MONOMER.
- H(+) + CoA + succinate(2-) + GTP ⇌ GDP(2-) + phosphate + succinyl-CoA in the intracellular. MNXR64188_i (EC 6.2.1.4), encoded by MetaCyc_GJCM_3735_MONOMER or MetaCyc_GJCM_3736_MONOMER.
- CoA + O-succinyl-L-homoserinate(1-) ⇌ L-homoserine zwitterion + succinyl-CoA in the intracellular. MNXR61980_i (EC 2.3.1.46), no gene assigned.
- H2O + (S)-2,3,4,5-tetrahydrodipicolinate(2-) + succinyl-CoA ⇌ CoA + L-2-succinylamino-6-oxoheptanedioate(3-) in the intracellular. MNXR64196_i (EC 2.3.1.117), encoded by MetaCyc_GJCM_1073_MONOMER.
- H(+) + NADPH + succinyl-CoA ⇌ CoA + 4-oxobutanoate + NADP(+) in the intracellular. MNXR63636_i (EC 1.2.1.76), encoded by MetaCyc_GJCM_6295_MONOMER.
- 2 H2O + NADP(+) + ergosta-5,7,24(28)-trien-3beta-ol ⇌ H(+) + dioxygen + episterol + NADPH in the intracellular. MNXR55132_i, encoded by MetaCyc_GJCM_1018_MONOMER.
- a 7-hydroxy-long-chain acyl-[acp]: + a reduced flavodoxin + dioxygen ⇌ a 7,8-dihydroxy-long-chain acyl-[acp]: + an oxidized flavodoxin + H2O in the intracellular. RXN-13836, no gene assigned.
- H2O + dATP + an oxidized flavodoxin ⇌ ATP + a reduced flavodoxin in the intracellular. MNXR24365_i, no gene assigned.
- H2O + dCTP(3-) + an oxidized flavodoxin ⇌ a reduced flavodoxin + CTP(3-) in the intracellular. MNXR24363_i, no gene assigned.
- H2O + an oxidized flavodoxin + dUTP(3-) ⇌ UTP (3-) + a reduced flavodoxin in the intracellular. MNXR24364_i, no gene assigned.
- diphosphate(3-) + a uridylylated PII protein ⇌ a PII protein + UTP (3-) in the intracellular. MNXR24870_i (EC 2.7.7.59), encoded by MetaCyc_GJCM_4463_MONOMER.
- H(+) + a 1,2-diacylglycerol-3-phosphate + CTP(3-) ⇌ diphosphate(3-) + a CDP-2,3,4-saturated-diacylglycerol in the intracellular. MNXR63932_i (EC 2.7.7.41), encoded by MetaCyc_GJCM_4494_MONOMER.
- 2 H(+) + diphosphate(3-) + AMP + a [tRNAIle2]-2-lysidine34 ⇌ a [tRNAIle2]-cytidine34 + ATP + L-lysinium(1+) in the intracellular. MNXR63196_i (EC 6.3.4.19), encoded by MetaCyc_GJCM_2666_MONOMER.
- H(+) + 2 phosphate ⇌ diphosphate(3-) + H2O in the intracellular. diphosphate phosphohydrolase (EC 3.6.1.1), encoded by MetaCyc_GJCM_6438_MONOMER or MetaCyc_GJCM_2668_MONOMER or MetaCyc_GJCM_5575_MONOMER.
- diphosphate(3-) + (Z)-15-tetracosenoyl-CoA + AMP ⇌ CoA + ATP + nervonate in the intracellular. MNXR55353_i (EC 6.2.1.3), encoded by MetaCyc_GJCM_6480_MONOMER or MetaCyc_GJCM_7123_MONOMER or MetaCyc_GJCM_7162_MONOMER or MetaCyc_GJCM_7401_MONOMER or MetaCyc_GJCM_60_MONOMER or MetaCyc_GJCM_758_MONOMER or MetaCyc_GJCM_899_MONOMER or MetaCyc_GJCM_1254_MONOMER or MetaCyc_GJCM_1603_MONOMER or MetaCyc_GJCM_2103_MONOMER or MetaCyc_GJCM_2364_MONOMER or MetaCyc_GJCM_3496_MONOMER or MetaCyc_GJCM_4657_MONOMER or MetaCyc_GJCM_4947_MONOMER or MetaCyc_GJCM_5540_MONOMER or MetaCyc_GJCM_5541_MONOMER.
- pristanate + CoA + ATP ⇌ pristanoyl-CoA + diphosphate(3-) + AMP in the intracellular. RXN66-484, encoded by MetaCyc_GJCM_6480_MONOMER or MetaCyc_GJCM_7123_MONOMER or MetaCyc_GJCM_7162_MONOMER or MetaCyc_GJCM_7401_MONOMER or MetaCyc_GJCM_60_MONOMER or MetaCyc_GJCM_758_MONOMER or MetaCyc_GJCM_899_MONOMER or MetaCyc_GJCM_1254_MONOMER or MetaCyc_GJCM_1603_MONOMER or MetaCyc_GJCM_2103_MONOMER or MetaCyc_GJCM_2364_MONOMER or MetaCyc_GJCM_3496_MONOMER or MetaCyc_GJCM_4657_MONOMER or MetaCyc_GJCM_4947_MONOMER or MetaCyc_GJCM_5540_MONOMER or MetaCyc_GJCM_5541_MONOMER.
- phytenate: C20H37O2 + ATP + CoA ⇌ phytenoyl-CoA: C41H68N7O17P3S + AMP + diphosphate(3-) in the intracellular. RXN66-480, encoded by MetaCyc_GJCM_6480_MONOMER or MetaCyc_GJCM_7123_MONOMER or MetaCyc_GJCM_7162_MONOMER or MetaCyc_GJCM_7401_MONOMER or MetaCyc_GJCM_60_MONOMER or MetaCyc_GJCM_758_MONOMER or MetaCyc_GJCM_899_MONOMER or MetaCyc_GJCM_1254_MONOMER or MetaCyc_GJCM_1603_MONOMER or MetaCyc_GJCM_2103_MONOMER or MetaCyc_GJCM_2364_MONOMER or MetaCyc_GJCM_3496_MONOMER or MetaCyc_GJCM_4657_MONOMER or MetaCyc_GJCM_4947_MONOMER or MetaCyc_GJCM_5540_MONOMER or MetaCyc_GJCM_5541_MONOMER.
- diphosphate(3-) + AMP + octanoyl-CoA(4-) ⇌ CoA + ATP + octanoate in the intracellular. MNXR2041_i (EC 6.2.1.2, 6.2.1.3), encoded by MetaCyc_GJCM_6480_MONOMER or MetaCyc_GJCM_7123_MONOMER or MetaCyc_GJCM_7162_MONOMER or MetaCyc_GJCM_7401_MONOMER or MetaCyc_GJCM_60_MONOMER or MetaCyc_GJCM_758_MONOMER or MetaCyc_GJCM_899_MONOMER or MetaCyc_GJCM_1254_MONOMER or MetaCyc_GJCM_1603_MONOMER or MetaCyc_GJCM_2103_MONOMER or MetaCyc_GJCM_2364_MONOMER or MetaCyc_GJCM_3496_MONOMER or MetaCyc_GJCM_4657_MONOMER or MetaCyc_GJCM_4947_MONOMER or MetaCyc_GJCM_5540_MONOMER or MetaCyc_GJCM_5541_MONOMER.
- caprate + CoA + ATP ⇌ diphosphate(3-) + AMP + decanoyl-CoA in the intracellular. MNXR1994_i (EC 6.2.1.3), encoded by MetaCyc_GJCM_6480_MONOMER or MetaCyc_GJCM_7123_MONOMER or MetaCyc_GJCM_7162_MONOMER or MetaCyc_GJCM_7401_MONOMER or MetaCyc_GJCM_60_MONOMER or MetaCyc_GJCM_758_MONOMER or MetaCyc_GJCM_899_MONOMER or MetaCyc_GJCM_1254_MONOMER or MetaCyc_GJCM_1603_MONOMER or MetaCyc_GJCM_2103_MONOMER or MetaCyc_GJCM_2364_MONOMER or MetaCyc_GJCM_3496_MONOMER or MetaCyc_GJCM_4657_MONOMER or MetaCyc_GJCM_4947_MONOMER or MetaCyc_GJCM_5540_MONOMER or MetaCyc_GJCM_5541_MONOMER.
- diphosphate(3-) + AMP + oleoyl-CoA(4-) ⇌ CoA + ATP + oleate in the intracellular. MNXR2010_i (EC 6.2.1.3), encoded by MetaCyc_GJCM_6480_MONOMER or MetaCyc_GJCM_7123_MONOMER or MetaCyc_GJCM_7162_MONOMER or MetaCyc_GJCM_7401_MONOMER or MetaCyc_GJCM_60_MONOMER or MetaCyc_GJCM_758_MONOMER or MetaCyc_GJCM_899_MONOMER or MetaCyc_GJCM_1254_MONOMER or MetaCyc_GJCM_1603_MONOMER or MetaCyc_GJCM_2103_MONOMER or MetaCyc_GJCM_2364_MONOMER or MetaCyc_GJCM_3496_MONOMER or MetaCyc_GJCM_4657_MONOMER or MetaCyc_GJCM_4947_MONOMER or MetaCyc_GJCM_5540_MONOMER or MetaCyc_GJCM_5541_MONOMER.
- H2O + a dietary all-trans-retinyl ester ⇌ oleate + all-trans-retinol in the intracellular. MNXR62631_i (EC 3.1.1.3), encoded by MetaCyc_GJCM_62_MONOMER.
- H2O + an all-trans-retinyl ester ⇌ oleate + all-trans-retinol in the intracellular. MNXR22237_i (EC 3.1.1.1), encoded by MetaCyc_GJCM_5998_MONOMER or MetaCyc_GJCM_6083_MONOMER or MetaCyc_GJCM_6115_MONOMER or MetaCyc_GJCM_6382_MONOMER or MetaCyc_GJCM_7073_MONOMER.
- diphosphate(3-) + AMP + acyl-CoA ⇌ CoA + ATP + oleate in the intracellular. MNXR22988_i (EC 6.2.1.3), encoded by MetaCyc_GJCM_6480_MONOMER or MetaCyc_GJCM_7123_MONOMER or MetaCyc_GJCM_7162_MONOMER or MetaCyc_GJCM_7401_MONOMER or MetaCyc_GJCM_60_MONOMER or MetaCyc_GJCM_758_MONOMER or MetaCyc_GJCM_899_MONOMER or MetaCyc_GJCM_1254_MONOMER or MetaCyc_GJCM_1603_MONOMER or MetaCyc_GJCM_2103_MONOMER or MetaCyc_GJCM_2364_MONOMER or MetaCyc_GJCM_3496_MONOMER or MetaCyc_GJCM_4657_MONOMER or MetaCyc_GJCM_4947_MONOMER or MetaCyc_GJCM_5540_MONOMER or MetaCyc_GJCM_5541_MONOMER.
- diphosphate(3-) + AMP + eicosapentaenoyl-CoA ⇌ CoA + all-cis-5,8,11,14,17-icosapentaenoate + ATP in the intracellular. MNXR62726_i (EC 6.2.1.3), encoded by MetaCyc_GJCM_6480_MONOMER or MetaCyc_GJCM_7123_MONOMER or MetaCyc_GJCM_7162_MONOMER or MetaCyc_GJCM_7401_MONOMER or MetaCyc_GJCM_60_MONOMER or MetaCyc_GJCM_758_MONOMER or MetaCyc_GJCM_899_MONOMER or MetaCyc_GJCM_1254_MONOMER or MetaCyc_GJCM_1603_MONOMER or MetaCyc_GJCM_2103_MONOMER or MetaCyc_GJCM_2364_MONOMER or MetaCyc_GJCM_3496_MONOMER or MetaCyc_GJCM_4657_MONOMER or MetaCyc_GJCM_4947_MONOMER or MetaCyc_GJCM_5540_MONOMER or MetaCyc_GJCM_5541_MONOMER.
- 2 H(+) + 3-oxocholest-4-en-26-oate + CoA + ATP ⇌ diphosphate(3-) + AMP + 3-oxocholest-4-en-26-oyl-CoA in the intracellular. MNXR62670_i (EC 6.2.1.3), encoded by MetaCyc_GJCM_6480_MONOMER or MetaCyc_GJCM_7123_MONOMER or MetaCyc_GJCM_7162_MONOMER or MetaCyc_GJCM_7401_MONOMER or MetaCyc_GJCM_60_MONOMER or MetaCyc_GJCM_758_MONOMER or MetaCyc_GJCM_899_MONOMER or MetaCyc_GJCM_1254_MONOMER or MetaCyc_GJCM_1603_MONOMER or MetaCyc_GJCM_2103_MONOMER or MetaCyc_GJCM_2364_MONOMER or MetaCyc_GJCM_3496_MONOMER or MetaCyc_GJCM_4657_MONOMER or MetaCyc_GJCM_4947_MONOMER or MetaCyc_GJCM_5540_MONOMER or MetaCyc_GJCM_5541_MONOMER.
- diphosphate(3-) + AMP + α-linolenoyl-CoA ⇌ CoA + ATP + alpha-linolenate in the intracellular. MNXR55347_i (EC 6.2.1.3), encoded by MetaCyc_GJCM_6480_MONOMER or MetaCyc_GJCM_7123_MONOMER or MetaCyc_GJCM_7162_MONOMER or MetaCyc_GJCM_7401_MONOMER or MetaCyc_GJCM_60_MONOMER or MetaCyc_GJCM_758_MONOMER or MetaCyc_GJCM_899_MONOMER or MetaCyc_GJCM_1254_MONOMER or MetaCyc_GJCM_1603_MONOMER or MetaCyc_GJCM_2103_MONOMER or MetaCyc_GJCM_2364_MONOMER or MetaCyc_GJCM_3496_MONOMER or MetaCyc_GJCM_4657_MONOMER or MetaCyc_GJCM_4947_MONOMER or MetaCyc_GJCM_5540_MONOMER or MetaCyc_GJCM_5541_MONOMER.
- diphosphate(3-) + AMP + 3-[(3aS,4S,7aS)-7a-methyl-1,5-dioxo-octahydro-1H-inden-4-yl]propanoyl-CoA ⇌ CoA + ATP + 9,17-dioxo-1,2,3,4,10,19-hexanorandrostan-5-oate in the intracellular. MNXR22341_i (EC 6.2.1.3), encoded by MetaCyc_GJCM_6480_MONOMER or MetaCyc_GJCM_7123_MONOMER or MetaCyc_GJCM_7162_MONOMER or MetaCyc_GJCM_7401_MONOMER or MetaCyc_GJCM_60_MONOMER or MetaCyc_GJCM_758_MONOMER or MetaCyc_GJCM_899_MONOMER or MetaCyc_GJCM_1254_MONOMER or MetaCyc_GJCM_1603_MONOMER or MetaCyc_GJCM_2103_MONOMER or MetaCyc_GJCM_2364_MONOMER or MetaCyc_GJCM_3496_MONOMER or MetaCyc_GJCM_4657_MONOMER or MetaCyc_GJCM_4947_MONOMER or MetaCyc_GJCM_5540_MONOMER or MetaCyc_GJCM_5541_MONOMER.
- diphosphate(3-) + AMP + a 3-methyl-branched 2,3,4-saturated fatty acyl-CoA ⇌ CoA + ATP + a 3-methyl-branched 2,3,4-saturated fatty acid in the intracellular. MNXR64141_i (EC 6.2.1.-), encoded by MetaCyc_GJCM_6480_MONOMER or MetaCyc_GJCM_7123_MONOMER or MetaCyc_GJCM_7162_MONOMER or MetaCyc_GJCM_60_MONOMER or MetaCyc_GJCM_758_MONOMER or MetaCyc_GJCM_899_MONOMER or MetaCyc_GJCM_1254_MONOMER or MetaCyc_GJCM_1603_MONOMER or MetaCyc_GJCM_2103_MONOMER or MetaCyc_GJCM_2364_MONOMER or MetaCyc_GJCM_3496_MONOMER or MetaCyc_GJCM_4657_MONOMER or MetaCyc_GJCM_4947_MONOMER or MetaCyc_GJCM_5540_MONOMER or MetaCyc_GJCM_5541_MONOMER.
- diphosphate(3-) + AMP + linoleoyl-CoA(4-) ⇌ CoA + linoleate + ATP in the intracellular. MNXR2015_i (EC 6.2.1.3), encoded by MetaCyc_GJCM_6480_MONOMER or MetaCyc_GJCM_7123_MONOMER or MetaCyc_GJCM_7162_MONOMER or MetaCyc_GJCM_7401_MONOMER or MetaCyc_GJCM_60_MONOMER or MetaCyc_GJCM_758_MONOMER or MetaCyc_GJCM_899_MONOMER or MetaCyc_GJCM_1254_MONOMER or MetaCyc_GJCM_1603_MONOMER or MetaCyc_GJCM_2103_MONOMER or MetaCyc_GJCM_2364_MONOMER or MetaCyc_GJCM_3496_MONOMER or MetaCyc_GJCM_4657_MONOMER or MetaCyc_GJCM_4947_MONOMER or MetaCyc_GJCM_5540_MONOMER or MetaCyc_GJCM_5541_MONOMER.
- a 2-methyl branched 2,3,4-saturated fatty acid: + CoA + ATP ⇌ a 2-methyl branched 2,3,4-saturated fatty acyl-CoA: + diphosphate(3-) + AMP in the intracellular. RXN66-483, encoded by MetaCyc_GJCM_6480_MONOMER or MetaCyc_GJCM_7123_MONOMER or MetaCyc_GJCM_7162_MONOMER or MetaCyc_GJCM_60_MONOMER or MetaCyc_GJCM_758_MONOMER or MetaCyc_GJCM_899_MONOMER or MetaCyc_GJCM_1254_MONOMER or MetaCyc_GJCM_1603_MONOMER or MetaCyc_GJCM_2103_MONOMER or MetaCyc_GJCM_2364_MONOMER or MetaCyc_GJCM_3496_MONOMER or MetaCyc_GJCM_4657_MONOMER or MetaCyc_GJCM_4947_MONOMER or MetaCyc_GJCM_5540_MONOMER or MetaCyc_GJCM_5541_MONOMER.
- diphosphate(3-) + AMP + a (R)-2-hydroxy straight chain 2,3,4-saturated fatty acyl CoA ⇌ CoA + ATP + a (R)-2-hydroxy straight chain 2,3,4-saturated fatty acid in the intracellular. MNXR64146_i (EC 6.2.1.-), no gene assigned.
- 2 diphosphate(3-) + c-di-GMP(2-) ⇌ 2 GTP in the intracellular. GTP:GTP guanylyltransferase (EC 2.7.7.65), encoded by MetaCyc_GJCM_5505_MONOMER.
- diphosphate(3-) + AMP + 3-phenylpropionyl-CoA ⇌ CoA + 3-phenylpropionate + ATP in the intracellular. MNXR20707_i, no gene assigned.
- diphosphate(3-) + AMP + deoxyribonucleotide ⇌ deoxyribonucleotide + ATP + (deoxynucleotides)(m) in the intracellular. MNXR61937_i (EC 6.5.1.1), encoded by MetaCyc_GJCM_668_MONOMER or MetaCyc_GJCM_4363_MONOMER.
- DNA + NAD(+) + (deoxynucleotides)(m) ⇌ AMP + beta-nicotinamide D-ribonucleotide + (deoxynucleotides)(m) in the intracellular. MNXR61938_i (EC 6.5.1.2), encoded by MetaCyc_GJCM_668_MONOMER or MetaCyc_GJCM_4363_MONOMER.
- diphosphate(3-) + AMP + a tRNA 2-thiouridine34 + a [TusE sulfur carrier protein]-L-cysteine ⇌ a tRNA uridine34 + a [TusE sulfur carrier protein]-S-sulfanylcysteine + ATP in the intracellular. MNXR24126_i, encoded by MetaCyc_GJCM_4351_MONOMER.
- H(+) + diphosphate(3-) + N-acetylmuramoyl-L-alanyl-D-isoglutaminyl-N-(β-D-asparaginyl)-L-lysyl-D-alanyl-D-alanine-diphosphoundecaprenyl-N-acetylglucosamine + AMP ⇌ N-acetylmuramoyl-L-alanyl-D-isoglutaminyl-N-(β-D-asparatyl)-L-lysyl-D-alanyl-D-alanine-diphosphoundecaprenyl-N-acetylglucosamine + NH4(+) + ATP in the intracellular. MNXR21397_i (EC 6.3.1.-), encoded by MetaCyc_GJCM_75_MONOMER or MetaCyc_GJCM_2673_MONOMER or MetaCyc_GJCM_4320_MONOMER.
- H2O + monocarboxylic acid amide ⇌ H(+) + NH4(+) + fatty acid anion in the intracellular. Monocarboxylic acid amide amidohydrolase (EC 3.5.1.4), encoded by MetaCyc_GJCM_6148_MONOMER or MetaCyc_GJCM_6398_MONOMER or MetaCyc_GJCM_168_MONOMER or MetaCyc_GJCM_2680_MONOMER or MetaCyc_GJCM_5031_MONOMER or MetaCyc_GJCM_5524_MONOMER.
- H(+) + fatty acid anion + a primary alcohol ⇌ carboxylic ester + H2O in the intracellular. Carboxylic-ester hydrolase (EC 3.1.1.1), encoded by MetaCyc_GJCM_5998_MONOMER or MetaCyc_GJCM_6083_MONOMER or MetaCyc_GJCM_6115_MONOMER or MetaCyc_GJCM_6382_MONOMER or MetaCyc_GJCM_7073_MONOMER.
- H2O + acyl-CoA ⇌ H(+) + CoA + fatty acid anion in the intracellular. Acyl-CoA hydrolase (EC 3.1.2.18, 3.1.2.19, 3.1.2.20), encoded by MetaCyc_GJCM_6491_MONOMER or MetaCyc_GJCM_7400_MONOMER or MetaCyc_GJCM_870_MONOMER or MetaCyc_GJCM_1859_MONOMER or MetaCyc_GJCM_2064_MONOMER.
- H(+) + fatty acid anion + phosphate ⇌ acyl monophosphate + H2O in the intracellular. Acyl phosphate phosphohydrolase (EC 3.6.1.7), encoded by MetaCyc_GJCM_2262_MONOMER or MetaCyc_GJCM_4453_MONOMER.
- H2O + steryl ester ⇌ H(+) + fatty acid anion + sterol in the intracellular. MNXR64184_i (EC 3.1.1.13), encoded by MetaCyc_GJCM_2088_MONOMER or MetaCyc_GJCM_4268_MONOMER.
- H2O + a N-acyl-D-amino acid ⇌ fatty acid anion + a D-amino acid in the intracellular. N-Acyl-D-amino acid amidohydrolase (EC 3.5.1.81), encoded by MetaCyc_GJCM_2355_MONOMER or MetaCyc_GJCM_3900_MONOMER.
- H(+) + an O-glucosylsterol + UDP ⇌ UDP-D-glucose(2-) + sterol in the intracellular. MNXR64185_i (EC 2.4.1.173), encoded by MetaCyc_GJCM_2966_MONOMER.
- H(+) + UDP + cholesteryl beta-D-glucoside ⇌ cholesterol + UDP-D-glucose(2-) in the intracellular. MNXR62551_i (EC 2.4.1.173), encoded by MetaCyc_GJCM_2966_MONOMER.
- H(+) + 3-O-β-D-glucosyl-β-sitosterol + UDP ⇌ sitosterol + UDP-D-glucose(2-) in the intracellular. MNXR62552_i (EC 2.4.1.173), encoded by MetaCyc_GJCM_2966_MONOMER.
- H(+) + 3-O-β-D-glucosyl-brassicasterol + UDP ⇌ brassicasterol + UDP-D-glucose(2-) in the intracellular. MNXR62550_i (EC 2.4.1.173), encoded by MetaCyc_GJCM_2966_MONOMER.
- H(+) + stigmasterol 3-O-β-D-glucoside + UDP ⇌ UDP-D-glucose(2-) + phytosterol in the intracellular. MNXR58176_i (EC 2.4.1.173), encoded by MetaCyc_GJCM_2966_MONOMER.
- H(+) + UDP + solasodine 3-O-β-D-glucopyranoside ⇌ UDP-D-glucose(2-) + solasodine in the intracellular. MNXR62549_i (EC 2.4.1.173), no gene assigned.
- H(+) + UDP + glucosyl-oleandomycin ⇌ oleandomycin(1+) + UDP-D-glucose(2-) in the intracellular. MNXR62717_i (EC 2.4.1.-), encoded by MetaCyc_GJCM_5509_MONOMER.
- H2O + glucosyl-oleandomycin ⇌ beta-D-glucose + oleandomycin(1+) in the intracellular. MNXR22427_i (EC 3.2.1.-), no gene assigned.
- H2O + cis-beta-D-glucosyl-2-hydroxycinnamate ⇌ beta-D-glucose + cis-2-coumarate in the intracellular. MNXR23025_i (EC 3.2.1.21), encoded by MetaCyc_GJCM_98_MONOMER.
- 2 beta-D-glucose ⇌ beta-cellobiose + H2O in the intracellular. cellobiose glucohydrolase (EC 3.2.1.108, 3.2.1.21, 3.2.1.74), encoded by MetaCyc_GJCM_98_MONOMER.
- H2O + cellodextrin ⇌ beta-cellobiose in the intracellular. MNXR36908_i (EC 3.2.1.176, 3.2.1.91), encoded by MetaCyc_GJCM_72_MONOMER.
- H2O + maltotetraose ⇌ 2 beta-cellobiose in the intracellular. MNXR62577_i (EC 3.2.1.-, 3.2.1.91), encoded by MetaCyc_GJCM_72_MONOMER.
- beta-D-glucose + alpha-D-glucose 1-phosphate(2-) ⇌ beta-cellobiose + phosphate in the intracellular. MNXR37050_i (EC 2.4.1.20), no gene assigned.
- H2O + (R)-4-hydroxymandelonitrile beta-D-glucoside ⇌ beta-D-glucose + hydrogen cyanide + 4-hydroxybenzaldehyde in the intracellular. MNXR63102_i (EC 3.2.1.21), encoded by MetaCyc_GJCM_98_MONOMER.
- H2O + linustatin ⇌ beta-D-glucose + linamarin in the intracellular. MNXR63103_i (EC 3.2.1.21), encoded by MetaCyc_GJCM_98_MONOMER.
- beta-D-glucose + a non glucosylated glucose acceptor ⇌ beta-D-glucoside + H2O in the intracellular. MNXR49061_i (EC 3.2.1.21), encoded by MetaCyc_GJCM_98_MONOMER.
- beta-D-glucose + alpha-maltoheptaose ⇌ alpha-maltohexaose + beta-maltose in the intracellular. MNXR39733_i, encoded by MetaCyc_GJCM_1766_MONOMER.
- beta-D-glucose + alpha-maltotetraose ⇌ alpha-maltotriose + beta-maltose in the intracellular. MNXR39730_i (EC 2.4.1.25), encoded by MetaCyc_GJCM_1766_MONOMER.
- linear maltodextrin + alpha-D-glucose ⇌ linear maltodextrin + beta-maltose in the intracellular. MNXR62566_i (EC 2.4.1.25), encoded by MetaCyc_GJCM_1766_MONOMER.
- linear maltodextrin ⇌ a maltooligosyl-trehalose in the intracellular. MNXR61837_i (EC 5.4.99.15), encoded by MetaCyc_GJCM_4753_MONOMER.
- alpha,alpha-trehalose + linear maltodextrin ⇌ a maltooligosyl-trehalose in the intracellular. MNXR61690_i (EC 3.2.1.141), encoded by MetaCyc_GJCM_274_MONOMER or MetaCyc_GJCM_4748_MONOMER.
- linear maltodextrin + phosphate ⇌ linear maltodextrin + alpha-D-glucose 1-phosphate(2-) in the intracellular. 1,4-alpha-D-Glucan:orthophosphate alpha-D-glucosyltransferase (EC 2.4.1.1), encoded by MetaCyc_GJCM_4292_MONOMER.
- H2O + glycogen ⇌ linear maltodextrin in the intracellular. MNXR63227_i (EC 3.2.1.68), encoded by MetaCyc_GJCM_4754_MONOMER.
- starch + H2O ⇌ D-glucopyranose + linear maltodextrin + beta-maltose in the intracellular. MNXR62565_i (EC 3.2.1.-), encoded by MetaCyc_GJCM_274_MONOMER.
- alpha,alpha-trehalose ⇌ beta-maltose in the intracellular. MNXR36980_i (EC 5.4.99.16), encoded by MetaCyc_GJCM_81_MONOMER or MetaCyc_GJCM_4290_MONOMER.
- H2O + alpha-maltotriose ⇌ beta-maltose + alpha-D-glucose in the intracellular. MNXR39720_i (EC 3.2.1.20), encoded by MetaCyc_GJCM_6891_MONOMER or MetaCyc_GJCM_1334_MONOMER.
- starch + H2O ⇌ glucose + beta-maltose in the intracellular. MNXR61672_i (EC 3.2.1.1), encoded by MetaCyc_GJCM_274_MONOMER.
- a long-linear glucan + alpha-D-glucose ⇌ a short glucan in the intracellular. MNXR22483_i (EC 2.4.1.25), encoded by MetaCyc_GJCM_1766_MONOMER.
- H2O + a long-linear glucan ⇌ a short glucan in the intracellular. MNXR22480_i (EC 3.2.1.1), encoded by MetaCyc_GJCM_274_MONOMER.
- phosphate + alpha-D-glucose ⇌ alpha-D-glucose 1-phosphate(2-) + alpha-D-glucose in the intracellular. MNXR63885_i (EC 2.4.1.1), encoded by MetaCyc_GJCM_4292_MONOMER.
- alpha,alpha-trehalose + phosphate ⇌ alpha-D-glucose 1-phosphate(2-) + alpha-D-glucose in the intracellular. alpha,alpha-trehalose:phosphate alpha-D-glucosyltransferase (EC 2.4.1.231), encoded by MetaCyc_GJCM_81_MONOMER or MetaCyc_GJCM_4290_MONOMER.
- H2O + alpha-D-glucose ⇌ alpha-D-glucose + alpha-D-glucose in the intracellular. MNXR62020_i (EC 3.2.1.20), encoded by MetaCyc_GJCM_6891_MONOMER or MetaCyc_GJCM_1334_MONOMER.
- H2O + alpha-maltose ⇌ 2 alpha-D-glucose in the intracellular. MNXR14493_i (EC 3.2.1.107, 3.2.1.20, 3.2.1.22, 3.2.1.48, 3.2.1.84), encoded by MetaCyc_GJCM_6891_MONOMER or MetaCyc_GJCM_1334_MONOMER.
- H2O + alpha-D-glucose ⇌ alpha-maltohexaose + alpha-D-glucose in the intracellular. MNXR61734_i (EC 3.2.1.1, 3.2.1.98), encoded by MetaCyc_GJCM_274_MONOMER.
- H2O + alpha-D-glucose ⇌ alpha-maltopentaose + alpha-D-glucose in the intracellular. MNXR61869_i (EC 3.2.1.1), encoded by MetaCyc_GJCM_274_MONOMER.
- cellodextrin + phosphate ⇌ a 1,4-β-D-glucan + alpha-D-glucose 1-phosphate(2-) in the intracellular. MNXR37051_i (EC 2.4.1.49), no gene assigned.
- beta-D-glucose + a 1,4-β-D-glucan ⇌ a 1,4-β-D-glucan in the intracellular. MNXR19791_i (EC 3.2.1.74), encoded by MetaCyc_GJCM_98_MONOMER.
- beta-D-glucose 1-phosphate(2-) ⇌ alpha-D-glucose 1-phosphate(2-) in the intracellular. MNXR37313_i, no gene assigned.
- alpha-maltotetraose + alpha-D-glucose 1-phosphate(2-) ⇌ glycogen + phosphate in the intracellular. MNXR37145_i (EC 2.4.1.1), encoded by MetaCyc_GJCM_4292_MONOMER.
- limit dextrin + alpha-D-glucose 1-phosphate(2-) ⇌ glycogen + phosphate in the intracellular. MNXR61973_i (EC 2.4.1.1), encoded by MetaCyc_GJCM_4292_MONOMER.
- alpha-maltotriose + alpha-D-glucose 1-phosphate(2-) ⇌ alpha-maltotetraose + phosphate in the intracellular. MNXR39737_i (EC 2.4.1.1), encoded by MetaCyc_GJCM_4292_MONOMER.
- H2O + limit dextrin ⇌ alpha-maltotetraose + a debranched limit dextrin in the intracellular. MNXR63884_i (EC 3.2.1.33), encoded by MetaCyc_GJCM_7305_MONOMER.
- alpha-D-glucose 1-phosphate(2-) ⇌ a debranched limit dextrin + phosphate in the intracellular. MNXR37839_i (EC 2.4.1.1), encoded by MetaCyc_GJCM_4292_MONOMER.
- beta-D-glucose + a debranched limit dextrin ⇌ a limit dextrin with short branches + H2O in the intracellular. MNXR19762_i (EC 3.2.1.33), no gene assigned.
- limit dextrin ⇌ a limit dextrin with short branches in the intracellular. MNXR63669_i (EC 2.4.1.25), encoded by MetaCyc_GJCM_1766_MONOMER.
- a linear malto-oligosaccharide + phosphate ⇌ a linear malto-oligosaccharide + alpha-D-glucose 1-phosphate(2-) in the intracellular. MNXR37560_i (EC 2.4.1.1), encoded by MetaCyc_GJCM_4292_MONOMER.
- a long-linear glucan + phosphate ⇌ a long-linear glucan + alpha-D-glucose 1-phosphate(2-) in the intracellular. MNXR37629_i (EC 2.4.1.1), encoded by MetaCyc_GJCM_4292_MONOMER.
- D-glucopyranose ⇌ keto-D-fructose in the intracellular. MNXR61962_i (EC 5.3.1.5), encoded by MetaCyc_GJCM_95_MONOMER.
- H(+) + ADP + beta-D-fructofuranose 6-phosphate(2-) ⇌ keto-D-fructose + ATP in the intracellular. MNXR37417_i (EC 2.7.1.4), encoded by MetaCyc_GJCM_2596_MONOMER.
- alpha-maltotriose + glucan ⇌ D-glucopyranose + glucan in the intracellular. MNXR62592_i (EC 2.4.1.25), encoded by MetaCyc_GJCM_1766_MONOMER.
- H(+) + UDP + alpha,alpha-trehalose ⇌ D-glucopyranose + UDP-D-glucose(2-) in the intracellular. MNXR63785_i, encoded by MetaCyc_GJCM_81_MONOMER or MetaCyc_GJCM_4290_MONOMER.
- H2O + 6-phosphonato-beta-D-glucosyl-(1->4)-D-glucose(2-) ⇌ beta-D-glucose + beta-D-glucose 6-phosphate(2-) in the intracellular. MNXR61839_i (EC 3.2.1.86), encoded by MetaCyc_GJCM_1591_MONOMER.
- H2O + beta-melibiose ⇌ beta-D-glucose + alpha-D-galactose in the intracellular. MNXR20123_i (EC 3.2.1.22), encoded by MetaCyc_GJCM_6314_MONOMER or MetaCyc_GJCM_5685_MONOMER.
- beta-D-glucose + long chain polyphosphate ⇌ beta-D-glucose 6-phosphate(2-) + long chain polyphosphate in the intracellular. MNXR19557_i (EC 2.7.1.63), encoded by MetaCyc_GJCM_3953_MONOMER.